Pathway: Nucleotide excision repair - Edwardsiella piscicida C07-087
KEGG pathway etc03420
Organism: Edwardsiella piscicida C07-087 (Prokaryotes > Bacteria > Enterobacteria > Edwardsiella)
Genes are placed on KEGG's reference pathway by orthology. The organism may not use every step.
Class: Genetic Information Processing > Replication and repair

[Genes]
ETAC_09825: transcription-repair coupling factor [K03723; EC 5.6.2.4]
uvrA (ETAC_15160): excinuclease ABC subunit [K03701]
ETAC_12245: excinuclease ABC subunit
uvrC (ETAC_09465): excinuclease ABC subunit [K03703]
